626940.1115 (emmamglass/ProbioticsAndWomensHealth): Arginine and proline metabolism
Organism: Phascolarctobacterium succinatutens
31 reactions and 32 genes.
The model file names no subsystems; reactions are grouped by the subsystem or pathway that their identifiers have in BiGG, VMH, KEGG or MetaCyc, so a group may be only a fragment of its pathway.
Gene identifiers with a prefix, such as lagg:B0E33_10030, appear to be sequence matches in KEGG and can belong to other species.

reaction | equation | compartment | EC | gene rule | PMID
4-Guanidinobutanamide amidohydrolase | 4-Guanidinobutanamide + H2O → 4-Guanidinobutanoate + NH3 | cytosol | 3.5.1.4 | lagg:B0E33_10030 or pfac:PFJ30894_00080 or vei:Veis_0353 | -
2-N-acetyl-L-ornithine:2-oxoglutarate 5-aminotransferase | N-Acetylornithine + 2-Oxoglutarate ⇌ 2-Acetamido-5-oxopentanoate + L-Glutamate | cytosol | 2.6.1.11 | pfac:PFJ30894_02123 | -
ATP-L-glutamate 5-phosphotransferase | ATP + L-Glutamate ⇌ L-Glutamyl 5-phosphate + ADP | cytosol | 2.7.2.11 | pfac:PFJ30894_00950 | -
Glutamate-5-Semialdehyde Dehydrogenase, Glyoxysome | NADPH + H+ + L-Glutamyl 5-phosphate → L-Glutamate5-semialdehyde + NADP + Phosphate | cytosol | 1.2.1.41 | pfac:PFJ30894_00951 | -
Amino-Acid N-Acetyltransferase | Acetyl-CoA + L-Glutamate → CoA + H+ + N-Acetyl-L-glutamate | cytosol | 2.3.1.1 | pfac:PFJ30894_01180 or pfac:PFJ30894_02125 | -
ACETYLGLUTKIN-RXN | N-Acetyl-L-glutamate + ATP ⇌ n-acetylglutamyl-phosphate + ADP | cytosol | 2.7.2.8 | pfac:PFJ30894_02124 | -
N-Acetyl-G-Glutamyl-Phosphate Reductase, Irreversible, Mitochondrial | NADPH + H+ + n-acetylglutamyl-phosphate ⇌ NADP + Phosphate + 2-Acetamido-5-oxopentanoate | cytosol | 1.2.1.38 | pfac:PFJ30894_02126 | -
2-N-acetyl-L-ornithine:L-glutamate N-acetyltransferase | L-Glutamate + N-Acetylornithine ⇌ Ornithine + N-Acetyl-L-glutamate | cytosol | 2.3.1.35 | pfac:PFJ30894_02125 | -
Carbamoyl-phosphate:L-ornithine carbamoyltransferase | Ornithine + Carbamoylphosphate → Citrulline + Phosphate + H+ | cytosol | 2.1.3.3 | pfac:PFJ30894_02122 or stq:Spith_0607 | -
N-acetyl-L-citrulline amidohydrolase | N-Acetyl-L-citrulline + H2O ⇌ Acetate + Citrulline | cytosol | 3.5.1.16 | halu:HUG12_17455 | -
2-N-acetyl-L-ornithine amidohydrolase | H2O + N-Acetylornithine ⇌ Acetate + Ornithine | cytosol | 3.5.1.14, 3.5.1.16 | halu:HUG12_17455 | -
L-Ornithine Ammonia-Lyase (Cyclizing; L-Proline-Forming) | Ornithine → L-Proline + NH3 | cytosol | 4.3.1.12 | car:cauri_1343 | -
1-pyrroline-5-carboxylate reductase | NADP + L-Proline ⇌ 1-Pyrroline-5-carboxylate + NADPH + 2 H+ | cytosol | 1.5.1.2 | fpla:A4U99_07255 or pfac:PFJ30894_01422 or sld:T261_3620 | -
1-pyrroline-5-carboxylate reductase | NAD + L-Proline ⇌ NADH + 2 H+ + 1-Pyrroline-5-carboxylate | cytosol | 1.5.1.2 | fpla:A4U99_07255 or pfac:PFJ30894_01422 or sld:T261_3620 | -
Ornithine Decarboxylase | Ornithine + H+ → CO2 + Putrescine | cytosol | 4.1.1.17 | nsh:GXM_10276 or pfac:PFJ30894_00387 | -
putrescine:2-oxoglutarate aminotransferase | 2-Oxoglutarate + Putrescine ⇌ L-Glutamate + 4-Aminobutanal | cytosol | 2.6.1.29, 2.6.1.82 | pfac:PFJ30894_01719 | -
L-erythro-4-Hydroxyglutamate:2-oxoglutarate aminotransferase | (2S,4R)-2-amino-4-hydroxypentanedioate + 2-Oxoglutarate ⇌ (2R)-2-hydroxy-4-oxopentanedioate + L-Glutamate | cytosol | 2.6.1.1, 2.6.1.23 | pfac:PFJ30894_01276 | -
4-Aminobutyraldehyde:NAD+ oxidoreductase | 4-Aminobutanal + H2O + NADP ⇌ GABA + NADPH + 2 H+ | cytosol | 1.2.1.3 | cbol:CGC65_02880 | -
1-pyrroline dehydrogenase | H2O + NAD + 4-Aminobutanal ⇌ NADH + 2 H+ + GABA | cytosol | 1.2.1.-, 1.2.1.19, 1.2.1.3 | cbol:CGC65_02880 | -
D-Aspartate:2-oxoglutarate aminotransferase | D-Aspartate + 4-Hydroxy-2-oxoglutarate ⇌ 4-Hydroxy-L-glutamate + Oxaloacetate | cytosol | 2.6.1.21 | pfac:PFJ30894_01958 | -
ARGDC | L-Arginine + H+ ⇌ Agmatine + CO2 | cytosol | 4.1.1.19 | rix:RO1_05600 or pfac:PFJ30894_00386 | -
AGMATINE-DEIMINASE-RXN | H2O + Agmatine → NH3 + N-Carbamoylputrescine | cytosol | 3.5.3.12 | rho:RHOM_05390 | -
N-Carbamoylputrescine amidohydrolase | N-Carbamoylputrescine + H2O + 2 H+ → Putrescine + CO2 + NH3 | cytosol | 3.5.1.53 | pfac:PFJ30894_01778 or rho:RHOM_05395 | -
N4-Acetylaminobutanal:NAD+ oxidoreductase | N4-Acetylaminobutanal + H2O + NAD ⇌ 4-Acetamidobutanoate + NADH + 2 H+ | cytosol | 1.2.1.3 | cbol:CGC65_02880 | -
HPROa | trans-4-Hydroxy-L-proline + NAD ⇌ 3-Hydroxy-L-1-pyrroline-5-carboxylate + NADH + 2 H+ | cytosol | 1.5.1.2 | fpla:A4U99_07255 or pfac:PFJ30894_01422 or sld:T261_3620 | -
L-hydroxyproline dehydrogenase (NADP) | NADP + trans-4-Hydroxy-L-proline ⇌ NADPH + 2 H+ + 3-Hydroxy-L-1-pyrroline-5-carboxylate | cytosol | 1.5.1.2 | fpla:A4U99_07255 or pfac:PFJ30894_01422 or sld:T261_3620 | -
carboxyspermidine carboxy-lyase (spermidine-forming) | (2S)-2-amino-5-[(3-aminopropyl)amino]pentanoate + H+ → Spermidine + CO2 | cytosol | 4.1.1.-, 4.1.1.96 | cct:CC1_03150 | -
carboxynorspermidine carboxy-lyase (norspermidine-forming) | (2S)-2-amino-4-[(3-aminopropyl)amino]butanoate + H+ → Bis(3-aminopropyl)amine + CO2 | cytosol | 4.1.1.-, 4.1.1.96 | cct:CC1_03150 | -
Urea-1-carboxylate amidohydrolase | Allophanate + H2O + 3 H+ → 2 CO2 + 2 NH3 | cytosol | 3.5.1.54 | ndp:E2C04_14660 | -
Creatinine iminohydrolase | Creatinine + H2O + H+ ⇌ N-Methylhydantoin + NH3 | cytosol | 3.5.4.1, 3.5.4.21 | loki:Lokiarch_40350 | -
N-Methylimidazolidine-2,4-dione amidohydrolase (ATP-hydrolysing) | N-Methylhydantoin + 2 H2O + ATP → N-Carbamoylsarcosine + ADP + Phosphate + 2 H+ | cytosol | 3.5.2.14 | msj:MSSAC_2880 | -

Genes: lagg:B0E33_10030, pfac:PFJ30894_00080, vei:Veis_0353, pfac:PFJ30894_02124, pfac:PFJ30894_02123, pfac:PFJ30894_01958, pfac:PFJ30894_01778, rho:RHOM_05395, rix:RO1_05600, pfac:PFJ30894_00386, pfac:PFJ30894_02122, stq:Spith_0607, cbol:CGC65_02880, pfac:PFJ30894_00950, car:cauri_1343, pfac:PFJ30894_01180, pfac:PFJ30894_02125, halu:HUG12_17455, fpla:A4U99_07255, pfac:PFJ30894_01422, sld:T261_3620, pfac:PFJ30894_01719, pfac:PFJ30894_00951, cct:CC1_03150, pfac:PFJ30894_01276, ndp:E2C04_14660, rho:RHOM_05390, nsh:GXM_10276, pfac:PFJ30894_00387, pfac:PFJ30894_02126, msj:MSSAC_2880, loki:Lokiarch_40350